Generated by homology with MetaCyc database (JunGeng/Microbiota-D3): L-proline biosynthesis III
Organism: Dorea formicigenerans ATCC 27755
3 reactions and 3 genes.

reaction | equation | compartment | EC | gene rule | PMID
GLUTKIN-RXN: glutamate 5-kinase;gamma-glutamyl kinase | ATP + L-glutamate => ADP + gamma-L-glutamyl 5-phosphate | system | 2.7.2.11 | proB [WP_040015503.1] | -
GLUTSEMIALDEHYDROG-RXN: glutamate-5-semialdehyde dehydrogenase;gamma-glutamyl phosphate reductase | gamma-L-glutamyl 5-phosphate + NADPH + H+ => L-glutamate-5-semialdehyde + NADP+ + phosphate | system | 1.2.1.41 | NQ560_RS11365 [WP_005334449.1] | -
PYRROLINECARBREDUCT-RXN: pyrroline-5-carboxylate reductase;PCA reductase | (S)-1-pyrroline-5-carboxylate + NADH-P-OR-NOP + 2 H+ => NAD(P)+ + L-proline | system | 1.5.1.2 | proC [WP_040015757.1] | -